Unassigned in Staphylococcus aureus M0035
Subsystem of AGORA2 Staphylococcus aureus M0035, a genome-scale metabolic model of Staphylococcus aureus M0035, version 2.01. It holds 5 reactions and 4 genes.

1. Propanoate:CoA ligase (AMP-forming) irreversible
   ATP + H+ + Propionate → Propinol adenylate + Diphosphate  (cytosol)
   Genes: SWG_RS10315

2. Propinol Adenylate:Coa Ligase (AMP-Forming) Ec:6.2.1.17 Ec:6.2.1.1
   Propinol adenylate + CoA ⇌ AMP + H+ + Propanoyl-CoA  (cytosol)
   Genes: SWG_RS10315
   MetaNetX MNXR5630

3. ATP:(R)-Glycerate 3-Phosphotransferase Ec:2.7.1.31
   ATP + D-glycerate → 3-Phospho-D-glycerate + ADP + H+  (cytosol)
   Genes: SWG_RS05265 or SWG_RS13820
   MetaNetX MNXR2756

4. Isocitrate:NADP+ Oxidoreductase (Decarboxylating) Ec:1.1.1.42
   Isocitrate + NADP+ ⇌ oxalatosuccinate(3-) + H+ + NADPH  (cytosol)
   Genes: SWG_RS10125
   KEGG R01899; MetaNetX MNXR105340

5. Oxalosuccinate:NADP+ Oxidoreductase (Decarboxylating) Ec:1.1.1.42
   oxalatosuccinate(3-) + H+ → 2-Oxoglutarate + CO2  (cytosol)
   Genes: SWG_RS10125
   KEGG R00268; MetaNetX MNXR105305

Genes: SWG_RS10125, SWG_RS10315, SWG_RS05265, SWG_RS13820